AGORA2 Escherichia coli 0 1288: Fluorobenzoate degradation
Organism: Escherichia coli 0 1288
3 reactions and 1 gene.

1. 3-fluorocyclohexadiene-cis,cis-1,2-diol-1-carboxylate:NAD+oxidoreductase (decarboxylating) (3FCHDCOR)
   3-Fluorocyclohexadiene-cis,cis-1,2-diol-1-carboxylate + NAD+ => 3-Fluorocatechol + CO2 + NADH  (cytosol)
   Genes: WP_000347633.1

2. 4-fluorocyclohexadiene-cis,cis-1,2-diol-1-carboxylate:NAD+oxidoreductase (decarboxylating) (4FCHDCOR)
   4-Fluorocyclohexadiene-cis,cis-1,2-diol-1-carboxylate + NAD+ <=> 4-Fluorocatechol + CO2 + NADH  (cytosol)
   Genes: WP_000347633.1

3. 5-Fluorocyclohexadiene-cis,cis-1,2-diol-1-carboxylate:NAD+oxidoreductase (decarboxylating) (5FCHDCOR)
   5-Fluorocyclohexadiene-cis,cis-1,2-diol-1-carboxylate + NAD+ <=> 4-Fluorocatechol + CO2 + NADH  (cytosol)
   Genes: WP_000347633.1